One subsystem of lane121s003962_megahit (franciscozorrilla/soil_auxo), a genome-scale metabolic model of an organism or community that the file does not name: 3 reactions and 1 gene.
The model file names no subsystems; reactions are grouped by the subsystem or pathway that their identifiers have in BiGG, VMH, KEGG or MetaCyc, so a group may be only a fragment of its pathway.

1. Adenylate kinase (d form)
   DAMP + DATP <=> 2 DADP  (cytosol)
   Genes: k141_1020_flag_1_multi_4_0000_len_6090_11
   MetaNetX MNXR95454

2. Adenylate kinase
   CMP + CTP <=> 2 CDP  (cytosol)
   Genes: k141_1020_flag_1_multi_4_0000_len_6090_11
   MetaNetX MNXR96876

3. Adenylate kinase
   CTP + DCMP <=> CDP + DCDP  (cytosol)
   Genes: k141_1020_flag_1_multi_4_0000_len_6090_11
   MetaNetX MNXR97054

Subsystem: Nucleotides